AGORA2 Staphylococcus aureus subsp aureus N315, a genome-scale metabolic model of Staphylococcus aureus subsp aureus N315: subsystems with one or two reactions

Polycyclic aromatic hydrocarbon degradation
1. Salicylate hydroxylase (EC 1.14.13.1) (1H2NPTH)
   1-Hydroxy-2-naphthoate + 2 H+ + NADH + O2 -> 1,2-Naphthalenediol + CO2 + H2O + NAD+  (cytosol)
   Genes: SA_RS12065
2. salicylate,NADH:oxygen oxidoreductase (1-hydroxylating, decarboxylating) (SALCACD), EC 1.14.13.1
   H+ + NADH + O2 + Salicylic acid, o-Hydroxybenzoic acid -> Catechol + CO2 + H2O + NAD+  (cytosol)
   Genes: SA_RS12065

Benzoate degradation
1. 4-oxalocrotonate tautomerase (2HMCOXT), EC 5.3.2.6
   2-Hydroxymuconate <-> 4-Oxalocrotonate  (cytosol)
   Genes: SA_RS06800

Vitamin B6 metabolism
1. 4-Hydroxy-L-threonine synthase (4HTHRS), EC 4.2.3.1
   H2O + O-Phospho-4-hydroxy-L-threonine -> 4-Hydroxy-L-threonine + phosphate  (cytosol)
   Genes: SA_RS06615
2. Pyridoxine biosynthesis glutamine amidotransferase (PLPS), EC 2.4.2.-
   Glyceraldehyde 3-phosphate + L-glutamine + D-ribulose 5-phosphate(2-) -> L-glutamate + 3 H2O + H+ + phosphate + Pyridoxal 5-phosphate  (cytosol)
   Genes: SA_RS02815 or SA_RS02810

Aminobenzoate degradation
1. 4-Nitrophenyl phosphate phosphohydrolase (4NTPPH2), EC 3.1.3.1, 3.1.3.2, 3.1.3.41
   4-nitrophenyl phosphate(2-) + H2O -> H+ + phosphate + 4-Hydroxynitrobenzene, p-Nitrophenol  (cytosol)
   Genes: SA_RS13880
2. Acylamide aminohydrolase (BZAMAH), EC 3.5.1.4
   Benzamide + H2O -> benzoate + Ammonium  (cytosol)
   Genes: SA_RS10560

Methane metabolism
1. D-arabino-3-Hexulose 6-phosphate formaldehyde-lyase (AB6P3HXLL), EC 4.1.2.43
   formaldehyde + D-ribulose 5-phosphate(2-) <-> D-arabino-6-Phospho-hex-3-ulose  (cytosol)
   Genes: SA_RS03070
2. 6-phospho-3-hexuloisomerase (6P3HXI), EC 5.3.1.27
   D-arabino-6-Phospho-hex-3-ulose <-> D-Fructose 6-phosphate  (cytosol)
   Genes: SA_RS03075

Oxidative phosphorylation
1. Cytochrome Cbb3 oxidase (Ubiquinol) (CCOuq), EC 1.10.3.10
   4 H+ [cytosol] + 0.5 O2 [cytosol] + Ubiquinol-8 [cytosol] -> H2O [cytosol] + 4 H+ [extracellular space] + Ubiquinone-8 [cytosol]
   Genes: 158879.11.972_10.peg or 158879.11.973_9.peg or 158879.11.974_11.peg or 158879.11.975_12.peg
2. Inorganic Diphosphatase (PPA), EC 3.6.1.1
   H2O + Diphosphate -> H+ + 2 phosphate  (cytosol)
   Genes: SA_RS09960

tRNA Charging
1. glutamyl-tRNA reductase (GLUTRR), EC 1.2.1.70
   L-Glutamyl-tRNA(Glu) + H+ + NADPH -> L-Glutamate 1-semialdehyde + NADP+ + tRNA (Glu)  (cytosol)
   Genes: SA_RS08420
2. Glutamyl-tRNA synthetase (GLUTRS), EC 6.1.1.17
   ATP + L-glutamate + tRNA (Glu) -> AMP + L-Glutamyl-tRNA(Glu) + Diphosphate  (cytosol)
   Genes: SA_RS02860

Miscellaneous
1. Carboxylic Acid Dissociation (H2CO3D), EC 4.2.1.1
   CO2 + H2O <-> H+ + Bicarbonate  (cytosol)

Selenoamino acid metabolism
1. Cystathionine Gamma-Lyase (HMR_7137), EC 4.4.1.1
   H2O + selenomethionine <-> 2-Oxobutanoate + Methaneselenol + Ammonium  (cytosol)
   Genes: 158879.11.444.peg

Biosynthesis of siderophore group nonribosomal peptides
1. isochorismatase (ICHORT), EC 3.3.2.1
   H2O + Isochorismate -> 2,3-Dihydro-2,3-dihydroxybenzoate + Pyruvate  (cytosol)
   Genes: SA_RS13975

Nitrogen metabolism
1. nitric oxide dioxygenase (NODOx), EC 1.14.12.17
   NADH + 2 Nitric oxide + 2 O2 -> H+ + NAD+ + 2 Nitrate  (cytosol)
   Genes: 158879.11.243_88.peg
2. nitric oxide dioxygenase (NODOy), EC 1.14.12.17
   NADPH + 2 Nitric oxide + 2 O2 -> H+ + NADP+ + 2 Nitrate  (cytosol)
   Genes: 158879.11.243_88.peg

Lipoate metabolism
1. RE1944 (RE1944C), EC 2.3.1.65
   ATP + Lipoate <-> lipoyl-AMP(1-) + Diphosphate  (cytosol)
   Genes: SA_RS01820 or SA_RS05005

Sulfur metabolism
1. sulfite reductase (NADPH2) (SULRi), EC 1.8.1.2
   5 H+ + 3 NADPH + Sulfite -> 3 H2O + Hydrogen sulfide + 3 NADP+  (cytosol)
   Genes: 158879.11.2614_15.peg
2. Thioredoxin reductase (EC 1.8.1.9) (TRDRr)
   H+ + NADPH + Oxidized thioredoxin <-> NADP+ + Reduced thioredoxin  (cytosol)
   Genes: SA_RS07430 or SA_RS04090

Others
1. Peptide-methionine thioredoxin-disulfide S-oxidoreductase (TRDOXOX)
   H2O + Peptide-L-methionine + Oxidized thioredoxin <-> Peptide-L-methionine (R)-S-oxide + Reduced thioredoxin  (cytosol)
   Genes: SA_RS07125